Pathway: Cobalamin transport and metabolism - Sulfitobacter sp. DSM 110093
KEGG pathway sulm04980
Organism: Sulfitobacter sp. DSM 110093 (Prokaryotes > Bacteria > Alphaproteobacteria > Rhodobacterales)
The steps and any description are KEGG's general ones. This genome's genes are matched to them by orthology.
Only part of this genome's gene assignments is listed here.
Class: Organismal Systems > Digestive system

Interactions and regulation (reference wiring, genes placed by orthology)
Cobamide coenzyme activates scpA_1.

Genes
scpA_1 (DSM110093_00979): methylmalonyl-CoA mutase [K01847; EC 5.4.99.2]
